Generated by homology with MetaCyc database (JunGeng/Microbiota-D3): sucrose biosynthesis II
Organism: Phocaeicola dorei DSM 17855
3 reactions and 3 genes.

- ATP + D-Glucose → ADP + D-glucose-6-phosphate + H+ in the system. glucokinase;alpha-D-glucopyranose 6-kinase;ATP:D-glucose 6-phosphotransferase;hexokinase (EC 2.7.1.1, 2.7.1.2), encoded by GKD17_RS15690.
- alpha-D-glucopyranose 1-phosphate ⇌ D-glucose-6-phosphate in the system. phosphoglucomutase;alpha-phosphoglucomutase (EC 5.4.2.2), encoded by GKD17_RS13900.
- D-glucose-6-phosphate ⇌ beta-D-fructofuranose 6-phosphate in the system. phosphohexose isomerase;phosphoglucose isomerase;glucose-6-phosphate isomerase;Glucose-6-phosphate isomerase;glucose 6-phosphate isomerase (EC 5.3.1.9), encoded by GKD17_RS15655.